A KEGG organism pathway
Organism: Ectopseudomonas khazarica (Prokaryotes > Bacteria > other Gammaproteobacteria > Ectopseudomonas)
Projected from a reference pathway through KEGG orthologs, so not all of it need apply to this organism.
Only part of this genome's gene assignments is listed here.

## Reaction sequence 1
1. D-Fructose 6-phosphate => D-Glucosamine 6-phosphate. L-Glutamine + D-Fructose 6-phosphate <=> L-Glutamate + D-Glucosamine 6-phosphate (R00768, EC 2.6.1.16). Catalysed by glutamine---fructose-6-phosphate transaminase (isomerizing): glmS (JLK41_25210).
2. D-Glucosamine 6-phosphate => alpha-D-Glucosamine 1-phosphate. alpha-D-Glucosamine 1-phosphate <=> D-Glucosamine 6-phosphate (R02060, EC 5.4.2.10). Catalysed by phosphoglucosamine mutase: glmM (JLK41_20035).
3. alpha-D-Glucosamine 1-phosphate => N-Acetyl-alpha-D-glucosamine 1-phosphate. Acetyl-CoA + alpha-D-Glucosamine 1-phosphate <=> CoA + N-Acetyl-alpha-D-glucosamine 1-phosphate (R05332, EC 2.3.1.157). Catalysed by bifunctional UDP-N-acetylglucosamine pyrophosphorylase / glucosamine-1-phosphate N-acetyltransferase: glmU (JLK41_25225).
4. N-Acetyl-alpha-D-glucosamine 1-phosphate => UDP-N-acetyl-alpha-D-glucosamine. UTP + N-Acetyl-alpha-D-glucosamine 1-phosphate <=> Diphosphate + UDP-N-acetyl-alpha-D-glucosamine (R00416, EC 2.7.7.23). Catalysed by bifunctional UDP-N-acetylglucosamine pyrophosphorylase / glucosamine-1-phosphate N-acetyltransferase: glmU.
5. UDP-N-acetyl-alpha-D-glucosamine => UDP-N-acetyl-3-(1-carboxyvinyl)-D-glucosamine. Phosphoenolpyruvate + UDP-N-acetyl-alpha-D-glucosamine <=> UDP-N-acetyl-3-(1-carboxyvinyl)-D-glucosamine + Orthophosphate (R00660, EC 2.5.1.7). Catalysed by UDP-N-acetylglucosamine 1-carboxyvinyltransferase: murA (JLK41_04635).
6. UDP-N-acetyl-3-(1-carboxyvinyl)-D-glucosamine => UDP-N-acetylmuramate. UDP-N-acetylmuramate + NAD+ <=> UDP-N-acetyl-3-(1-carboxyvinyl)-D-glucosamine + NADH + H+ (R03191, EC 1.3.1.98). Catalysed by UDP-N-acetylmuramate dehydrogenase: murB (JLK41_08355). Alternatively: UDP-N-acetylmuramate + NADP+ <=> UDP-N-acetyl-3-(1-carboxyvinyl)-D-glucosamine + NADPH + H+ (R03192, EC 1.3.1.98). Catalysed by UDP-N-acetylmuramate dehydrogenase: murB.

## Reaction sequence 2
1. D-Ribulose 5-phosphate => D-Arabinose 5-phosphate. D-Arabinose 5-phosphate <=> D-Ribulose 5-phosphate (R01530, EC 5.3.1.13). Catalysed by arabinose-5-phosphate isomerase: JLK41_04595.
2. D-Arabinose 5-phosphate => 3-Deoxy-D-manno-octulosonate 8-phosphate. 3-Deoxy-D-manno-octulosonate 8-phosphate + Orthophosphate <=> Phosphoenolpyruvate + D-Arabinose 5-phosphate + H2O (R03254, EC 2.5.1.55). Catalysed by 2-dehydro-3-deoxyphosphooctonate aldolase (KDO 8-P synthase): kdsA (JLK41_17215).
3. 3-Deoxy-D-manno-octulosonate 8-phosphate => 3-Deoxy-D-manno-octulosonate. 3-Deoxy-D-manno-octulosonate 8-phosphate + H2O <=> 3-Deoxy-D-manno-octulosonate + Orthophosphate (R03350, EC 3.1.3.45). Catalysed by 3-deoxy-D-manno-octulosonate 8-phosphate phosphatase (KDO 8-P phosphatase): JLK41_04590.
4. 3-Deoxy-D-manno-octulosonate => CMP-3-deoxy-D-manno-octulosonate. CTP + 3-Deoxy-D-manno-octulosonate <=> Diphosphate + CMP-3-deoxy-D-manno-octulosonate (R03351, EC 2.7.7.38). Catalysed by 3-deoxy-manno-octulosonate cytidylyltransferase (CMP-KDO synthetase): kdsB (JLK41_08345).

## Reaction sequence 3
1. D-Glucose 1-phosphate => dTDP-glucose. dTTP + D-Glucose 1-phosphate <=> Diphosphate + dTDP-glucose (R02328, EC 2.7.7.24). Catalysed by glucose-1-phosphate thymidylyltransferase: rfbA (JLK41_23445).
2. dTDP-glucose => dTDP-4-oxo-6-deoxy-D-glucose. dTDP-glucose <=> dTDP-4-oxo-6-deoxy-D-glucose + H2O (R06513, EC 4.2.1.46). Catalysed by dTDP-glucose 4,6-dehydratase: rfbB (JLK41_23440).
3. dTDP-4-oxo-6-deoxy-D-glucose <=> dTDP-4-dehydro-beta-L-rhamnose (R06514, EC 5.1.3.13). Catalysed by dTDP-4-dehydrorhamnose 3,5-epimerase: rfbC (JLK41_23450).
4. dTDP-4-dehydro-beta-L-rhamnose => dTDP-L-rhamnose. dTDP-L-rhamnose + NADP+ <=> dTDP-4-dehydro-beta-L-rhamnose + NADPH + H+ (R02777, EC 1.1.1.133). Catalysed by dTDP-4-dehydrorhamnose reductase: JLK41_21475, rfbD (JLK41_23455).

## Reaction sequence 4
1. Sedoheptulose 7-phosphate <=> D-glycero-alpha-D-manno-Heptose 7-phosphate (R09769, EC 5.3.1.28). Catalysed by D-sedoheptulose 7-phosphate isomerase: JLK41_04760, lpcA (JLK41_06425).
2. D-glycero-alpha-D-manno-Heptose 7-phosphate => D-glycero-alpha-D-manno-Heptose 1,7-bisphosphate. D-glycero-alpha-D-manno-Heptose 7-phosphate + ATP <=> D-glycero-alpha-D-manno-Heptose 1,7-bisphosphate + ADP (R09770, EC 2.7.1.168). Catalysed by D-glycero-alpha-D-manno-heptose-7-phosphate kinase: JLK41_16270.
3. D-glycero-alpha-D-manno-Heptose 1,7-bisphosphate => D-glycero-alpha-D-manno-Heptose 1-phosphate. D-glycero-alpha-D-manno-Heptose 1,7-bisphosphate + H2O <=> D-glycero-alpha-D-manno-Heptose 1-phosphate + Orthophosphate (R09771, EC 3.1.3.83). Catalysed by D-glycero-D-manno-heptose 1,7-bisphosphate phosphatase: gmhB (JLK41_00060).
4. D-glycero-alpha-D-manno-Heptose 1-phosphate => GDP-D-glycero-alpha-D-manno-heptose. D-glycero-alpha-D-manno-Heptose 1-phosphate + GTP <=> GDP-D-glycero-alpha-D-manno-heptose + Diphosphate (R09772, EC 2.7.7.71). Catalysed by D-glycero-alpha-D-manno-heptose 1-phosphate guanylyltransferase: JLK41_16275.

## Reaction sequence 5
1. 1,6-Anhydro-N-acetyl-beta-muramate => N-Acetylmuramic acid 6-phosphate. ATP + 1,6-Anhydro-N-acetyl-beta-muramate + H2O <=> ADP + N-Acetylmuramic acid 6-phosphate (R12755, EC 2.7.1.170). Catalysed by anhydro-N-acetylmuramic acid kinase: JLK41_21780.
2. N-Acetylmuramic acid 6-phosphate => N-Acetylmuramate. N-Acetylmuramic acid 6-phosphate + H2O <=> N-Acetylmuramate + Orthophosphate (R11785, EC 3.1.3.105). Catalysed by N-acetyl-D-muramate 6-phosphate phosphatase: mupP (JLK41_10005).
3. N-Acetylmuramate => N-Acetylmuramic acid alpha-1-phosphate. N-Acetylmuramate + ATP <=> N-Acetylmuramic acid alpha-1-phosphate + ADP (R11024, EC 2.7.1.221). Catalysed by N-acetylmuramate 1-kinase: JLK41_21960.
4. N-Acetylmuramic acid alpha-1-phosphate => UDP-N-acetylmuramate. N-Acetylmuramic acid alpha-1-phosphate + UTP <=> UDP-N-acetylmuramate + Diphosphate (R11025, EC 2.7.7.99). Catalysed by N-acetyl-alpha-D-muramate 1-phosphate uridylyltransferase: JLK41_21955.

## Reaction sequence 6
1. alpha-D-Glucose => alpha-D-Glucose 6-phosphate. ATP + alpha-D-Glucose <=> ADP + alpha-D-Glucose 6-phosphate (R01786, EC 2.7.1.2). Catalysed by glucokinase: JLK41_12970, JLK41_17545.
2. alpha-D-Glucose 6-phosphate => D-Glucose 1-phosphate. D-Glucose 1-phosphate <=> alpha-D-Glucose 6-phosphate (R00959, EC 5.4.2.2). Catalysed by phosphomannomutase / phosphoglucomutase: algC (JLK41_24070).
3. D-Glucose 1-phosphate => UDP-glucose. UTP + D-Glucose 1-phosphate <=> Diphosphate + UDP-glucose (R00289, EC 2.7.7.9). Catalysed by UTP--glucose-1-phosphate uridylyltransferase: galU (JLK41_13310), galU (JLK41_13335).

## Reaction sequence 7
1. D-Fructose 6-phosphate <=> D-Mannose 6-phosphate. D-Mannose 6-phosphate <=> D-Fructose 6-phosphate (R00772, EC 5.3.1.8). Catalysed by mannose-1-phosphate guanylyltransferase / mannose-6-phosphate isomerase: JLK41_05165.
2. D-Mannose 6-phosphate <=> D-Mannose 1-phosphate (R01818, EC 5.4.2.8). Catalysed by phosphomannomutase / phosphoglucomutase: algC.
3. D-Mannose 1-phosphate => GDP-mannose. GTP + D-Mannose 1-phosphate <=> Diphosphate + GDP-mannose (R00885, EC 2.7.7.13). Catalysed by mannose-1-phosphate guanylyltransferase / mannose-6-phosphate isomerase: JLK41_05165.

## Reaction sequence 8 (genes listed for only part of it)
1. Sedoheptulose 7-phosphate <=> D-glycero-beta-D-manno-Heptose 7-phosphate (R05645, EC 5.3.1.28). Catalysed by D-sedoheptulose 7-phosphate isomerase: JLK41_04760, lpcA.
2. D-glycero-beta-D-manno-Heptose 7-phosphate => D-glycero-beta-D-manno-Heptose 1,7-bisphosphate. ATP + D-glycero-beta-D-manno-Heptose 7-phosphate <=> ADP + D-glycero-beta-D-manno-Heptose 1,7-bisphosphate (R05646, EC 2.7.1.167). Catalysed by D-beta-D-heptose 7-phosphate kinase / D-beta-D-heptose 1-phosphate adenosyltransferase: hldE (JLK41_02880).
3. D-glycero-beta-D-manno-Heptose 1,7-bisphosphate => D-glycero-beta-D-manno-Heptose 1-phosphate. D-glycero-beta-D-manno-Heptose 1,7-bisphosphate + H2O <=> D-glycero-beta-D-manno-Heptose 1-phosphate + Orthophosphate (R05647, EC 3.1.3.82). Catalysed by D-glycero-D-manno-heptose 1,7-bisphosphate phosphatase: gmhB.
4. D-glycero-beta-D-manno-Heptose 1-phosphate => ADP-D-glycero-beta-D-manno-heptose. ATP + D-glycero-beta-D-manno-Heptose 1-phosphate <=> Diphosphate + ADP-D-glycero-beta-D-manno-heptose (R05644, EC 2.7.7.70). Catalysed by D-beta-D-heptose 7-phosphate kinase / D-beta-D-heptose 1-phosphate adenosyltransferase: hldE.
5. ADP-D-glycero-beta-D-manno-heptose => ADP-L-glycero-beta-D-manno-heptose. Reaction R05176.

## Reaction sequence 9 (genes listed for only part of it)
1. D-Glucose 1-phosphate => CDP-glucose. CTP + D-Glucose 1-phosphate <=> Diphosphate + CDP-glucose (R00956, EC 2.7.7.33). Catalysed by glucose-1-phosphate cytidylyltransferase: rfbF (JLK41_16290).
2. CDP-glucose => CDP-4-dehydro-6-deoxy-D-glucose. CDP-glucose <=> CDP-4-dehydro-6-deoxy-D-glucose + H2O (R02426, EC 4.2.1.45). Catalysed by CDP-glucose 4,6-dehydratase: rfbG (JLK41_16285).
3. CDP-4-dehydro-6-deoxy-D-glucose => CDP-4-dehydro-3,6-dideoxy-D-glucose. CDP-4-dehydro-3,6-dideoxy-D-glucose + NAD+ + H2O <=> CDP-4-dehydro-6-deoxy-D-glucose + NADH + H+ (R03391, EC 1.17.1.1). Catalysed by CDP-4-dehydro-6-deoxyglucose reductase, E3: JLK41_01510; CDP-4-dehydro-6-deoxyglucose reductase, E1: rfbH (JLK41_16280). Alternatively: CDP-4-dehydro-3,6-dideoxy-D-glucose + NADP+ + H2O <=> CDP-4-dehydro-6-deoxy-D-glucose + NADPH + H+ (R03392, EC 1.17.1.1). Catalysed by CDP-4-dehydro-6-deoxyglucose reductase, E3: JLK41_01510; CDP-4-dehydro-6-deoxyglucose reductase, E1: rfbH.
4. CDP-4-dehydro-3,6-dideoxy-D-glucose => CDP-3,6-dideoxy-D-glucose. Reaction R04265.
5. CDP-3,6-dideoxy-D-glucose => CDP-3,6-dideoxy-D-mannose. Reaction R04266.

## Further reactions
UDP-N-acetyl-alpha-D-glucosamine => UDP-2-acetamido-4-dehydro-2,6-dideoxyglucose. UDP-N-acetyl-alpha-D-glucosamine <=> UDP-2-acetamido-4-dehydro-2,6-dideoxyglucose + H2O (R10266, EC 4.2.1.135). Catalysed by UDP-N-acetylglucosamine 4,6-dehydratase: JLK41_10070.
UDP-glucose => UDP-glucuronate. UDP-glucose + H2O + 2 NAD+ <=> UDP-glucuronate + 2 NADH + 2 H+ (R00286, EC 1.1.1.22). Catalysed by UDPglucose 6-dehydrogenase: JLK41_13305.
UDP-glucose <=> UDP-alpha-D-galactose (R00291, EC 5.1.3.2). Catalysed by UDP-glucose 4-epimerase: JLK41_00360, JLK41_21470.
GDP-mannose => GDP-D-mannuronate. GDP-mannose + H2O + 2 NAD+ <=> GDP-D-mannuronate + 2 NADH + 2 H+ (R00880, EC 1.1.1.132). Catalysed by GDP-mannose 6-dehydrogenase: algD (JLK41_05220).
alpha-D-Glucose 6-phosphate <=> D-Fructose 6-phosphate (R13199, EC 5.3.1.9). Catalysed by glucose-6-phosphate isomerase: pgi (JLK41_19935), pgi (JLK41_24575).
N-Acetyl-D-glucosamine => N-Acetyl-alpha-D-glucosamine 1-phosphate. N-Acetyl-D-glucosamine + ATP <=> N-Acetyl-alpha-D-glucosamine 1-phosphate + ADP (R08968, EC 2.7.1.162, 2.7.1.-). Catalysed by N-acetylmuramate 1-kinase: JLK41_21960.
D-Fructose => D-Fructose 6-phosphate. ATP + D-Fructose <=> ADP + D-Fructose 6-phosphate (R00760, EC 2.7.1.4). Catalysed by fructokinase: JLK41_24570.

The pathway described above: Biosynthesis of nucleotide sugars - Ectopseudomonas khazarica
KEGG pathway pkh01250
Class: Pathway map

## Modules complete in this genome
CMP-KDO biosynthesis, ribulose-5P => CMP-KDO (M00063)
UDP-Glc biosynthesis, Glc => UDP-Glc (M00549)
dTDP-L-Rha biosynthesis, Glc-1P => dTDP-L-Rha (M00793)
UDP-GlcNAc biosynthesis, prokaryotes, Fru-6P => UDP-GlcNAc (M00909)
UDP-MurNAc biosynthesis, Fru-6P => UDP-MurNAc (M00995)
GDP-DDmanHep biosynthesis, sedoheptulose-7P => GDP-DDmanHep (M01028)
UDP-MurNAc biosynthesis, anhMurNAc => UDP-MurNAc (M00996)
GDP-Man biosynthesis, Fru-6P => GDP-Man (M01000)
